metacyc:Rubisco shunt in Escherichia coli K-12
Subsystem of Escherichia coli str. K-12 substr. MG1655 (brsynth/rpExtractSink), a genome-scale metabolic model of Escherichia coli K-12. It holds 4 reactions and 8 genes.
The model file names no subsystems; reactions are grouped by the subsystem or pathway that their identifiers have in BiGG, VMH, KEGG or MetaCyc, so a group may be only a fragment of its pathway.

1. R243773E7, EC 5.1.3.1
   D-ribulose 5-phosphate <-> D-xylulose 5-phosphate  (cytoplasm)
   Genes: RPE_ECOLI or SGCE_ECOLI

2. R435A649E, EC 5.4.2.11, 5.4.2.12
   3-phospho-D-glycerate <-> 2-phospho-D-glycerate  (cytoplasm)
   Genes: GPMA_ECOLI or GPMB_ECOLI or GPMI_ECOLI

3. RD3DAA704, EC 4.2.1.11
   2-phospho-D-glycerate <-> H2O + phosphoenolpyruvate  (cytoplasm)
   Genes: ENO_ECOLI

4. RC978DBA, EC 2.7.1.40
   H(+) + ADP + phosphoenolpyruvate -> pyruvate + ATP  (cytoplasm)
   Genes: KPYK1_ECOLI or KPYK2_ECOLI